Pathway: Metabolic pathways - Chromobacterium haemolyticum (part 3 of 9)
KEGG pathway chae01100
Organism: Chromobacterium haemolyticum (Prokaryotes > Bacteria > Betaproteobacteria > Chromobacterium)
Derived from the reference map by orthology, which does not show that the pathway is active here.

Shikimate pathway, phosphoenolpyruvate + erythrose-4P => chorismate (module M00022, complete in this genome):
Step 6: Shikimate 3-phosphate <=> 5-O-(1-Carboxyvinyl)-3-phosphoshikimate. Phosphoenolpyruvate + Shikimate 3-phosphate <=> Orthophosphate + 5-O-(1-Carboxyvinyl)-3-phosphoshikimate (R03460, EC 2.5.1.19). Catalysed by 3-phosphoshikimate 1-carboxyvinyltransferase: CH06BL_29940.
Step 7: 5-O-(1-Carboxyvinyl)-3-phosphoshikimate <=> Chorismate. 5-O-(1-Carboxyvinyl)-3-phosphoshikimate <=> Chorismate + Orthophosphate (R01714, EC 4.2.3.5). Catalysed by chorismate synthase: aroC (CH06BL_07730).

De novo pyrimidine biosynthesis, glutamine (+ PRPP) => UMP (module M00051, complete in this genome):
Step 1: L-Glutamine <=> Carbamoyl phosphate. 2 ATP + L-Glutamine + HCO3- + H2O <=> 2 ADP + Orthophosphate + L-Glutamate + Carbamoyl phosphate (R00575, EC 6.3.5.5). Catalysed by carbamoyl-phosphate synthase large subunit: carB (CH06BL_38900); carbamoyl-phosphate synthase small subunit: carA (CH06BL_38920).
Step 2: Carbamoyl phosphate <=> N-Carbamoyl-L-aspartate. Carbamoyl phosphate + L-Aspartate <=> Orthophosphate + N-Carbamoyl-L-aspartate (R01397, EC 2.1.3.2). Catalysed by aspartate carbamoyltransferase catalytic subunit: pyrB (CH06BL_46070); aspartate carbamoyltransferase regulatory subunit: pyrI (CH06BL_46080).
Step 3: N-Carbamoyl-L-aspartate <=> (S)-Dihydroorotate. (S)-Dihydroorotate + H2O <=> N-Carbamoyl-L-aspartate (R01993, EC 3.5.2.3). Catalysed by dihydroorotase: pyrQ (CH06BL_12660), CH06BL_36920, pyrC (CH06BL_42730).
Step 4: (S)-Dihydroorotate <=> Orotate. (S)-Dihydroorotate + Fumarate <=> Orotate + Succinate (R01867, EC 1.3.98.1). Catalysed by dihydroorotate dehydrogenase (fumarate): pyrDA (CH06BL_34350). Alternatively: (S)-Dihydroorotate + Quinone <=> Orotate + Hydroquinone (R01868, EC 1.3.5.2). Catalysed by dihydroorotate dehydrogenase: pyrD (CH06BL_31250).
Step 5: Orotate + 5-Phospho-alpha-D-ribose 1-diphosphate <=> Orotidine 5'-phosphate. Orotidine 5'-phosphate + Diphosphate <=> Orotate + 5-Phospho-alpha-D-ribose 1-diphosphate (R01870, EC 2.4.2.10). Catalysed by orotate phosphoribosyltransferase: pyrE (CH06BL_03240).
Step 6: Orotidine 5'-phosphate <=> UMP. Orotidine 5'-phosphate <=> UMP + CO2 (R00965, EC 4.1.1.23). Catalysed by orotidine-5'-phosphate decarboxylase: pyrF (CH06BL_29880).

UDP-MurNAc biosynthesis, Fru-6P => UDP-MurNAc (module M00995, complete in this genome):
Step 1: D-Fructose 6-phosphate <=> D-Glucosamine 6-phosphate. L-Glutamine + D-Fructose 6-phosphate <=> L-Glutamate + D-Glucosamine 6-phosphate (R00768, EC 2.6.1.16). Catalysed by glutamine---fructose-6-phosphate transaminase (isomerizing): glmS (CH06BL_43120), CH06BL_44010.
Step 2: D-Glucosamine 6-phosphate <=> alpha-D-Glucosamine 1-phosphate. alpha-D-Glucosamine 1-phosphate <=> D-Glucosamine 6-phosphate (R02060, EC 5.4.2.10). Catalysed by phosphoglucosamine mutase: glmM (CH06BL_38830).
Step 3: alpha-D-Glucosamine 1-phosphate <=> N-Acetyl-alpha-D-glucosamine 1-phosphate. Acetyl-CoA + alpha-D-Glucosamine 1-phosphate <=> CoA + N-Acetyl-alpha-D-glucosamine 1-phosphate (R05332, EC 2.3.1.157). Catalysed by bifunctional UDP-N-acetylglucosamine pyrophosphorylase / glucosamine-1-phosphate N-acetyltransferase: glmU (CH06BL_43140); glucosamine-1-phosphate N-acetyltransferase: CH06BL_13770.
Step 4: N-Acetyl-alpha-D-glucosamine 1-phosphate <=> UDP-N-acetyl-alpha-D-glucosamine. UTP + N-Acetyl-alpha-D-glucosamine 1-phosphate <=> Diphosphate + UDP-N-acetyl-alpha-D-glucosamine (R00416, EC 2.7.7.23). Catalysed by bifunctional UDP-N-acetylglucosamine pyrophosphorylase / glucosamine-1-phosphate N-acetyltransferase: glmU.
Step 5: UDP-N-acetyl-alpha-D-glucosamine <=> UDP-N-acetyl-3-(1-carboxyvinyl)-D-glucosamine. Phosphoenolpyruvate + UDP-N-acetyl-alpha-D-glucosamine <=> UDP-N-acetyl-3-(1-carboxyvinyl)-D-glucosamine + Orthophosphate (R00660, EC 2.5.1.7). Catalysed by UDP-N-acetylglucosamine 1-carboxyvinyltransferase: murA (CH06BL_44640).
Step 6: UDP-N-acetyl-3-(1-carboxyvinyl)-D-glucosamine <=> UDP-N-acetylmuramate. UDP-N-acetylmuramate + NAD+ <=> UDP-N-acetyl-3-(1-carboxyvinyl)-D-glucosamine + NADH + H+ (R03191, EC 1.3.1.98). Catalysed by UDP-N-acetylmuramate dehydrogenase: murB (CH06BL_14530). Alternatively: UDP-N-acetylmuramate + NADP+ <=> UDP-N-acetyl-3-(1-carboxyvinyl)-D-glucosamine + NADPH + H+ (R03192, EC 1.3.1.98). Catalysed by UDP-N-acetylmuramate dehydrogenase: murB.

Tryptophan biosynthesis, chorismate => tryptophan (module M00023, complete in this genome):
Step 1: Chorismate <=> Anthranilate. Chorismate + Ammonia <=> Anthranilate + Pyruvate + H2O (R00985, EC 4.1.3.27). Catalysed by anthranilate synthase component I: trpE (CH06BL_00470), trpE (CH06BL_19840); anthranilate synthase component II: trpG (CH06BL_00480), pabA (CH06BL_23750). Alternatively: Chorismate + L-Glutamine <=> Anthranilate + Pyruvate + L-Glutamate (R00986, EC 4.1.3.27). Catalysed by anthranilate synthase component I: trpE; anthranilate synthase component II: trpG, pabA.
Step 2: Anthranilate <=> N-(5-Phospho-D-ribosyl)anthranilate. N-(5-Phospho-D-ribosyl)anthranilate + Diphosphate <=> Anthranilate + 5-Phospho-alpha-D-ribose 1-diphosphate (R01073, EC 2.4.2.18). Catalysed by anthranilate phosphoribosyltransferase: trpD (CH06BL_23770).
Step 3: N-(5-Phospho-D-ribosyl)anthranilate <=> 1-(2-Carboxyphenylamino)-1-deoxy-D-ribulose 5-phosphate (R03509, EC 5.3.1.24). Catalysed by phosphoribosylanthranilate isomerase: trpF (CH06BL_17390).
Step 4: 1-(2-Carboxyphenylamino)-1-deoxy-D-ribulose 5-phosphate <=> Indoleglycerol phosphate. 1-(2-Carboxyphenylamino)-1-deoxy-D-ribulose 5-phosphate <=> Indoleglycerol phosphate + CO2 + H2O (R03508, EC 4.1.1.48). Catalysed by indole-3-glycerol phosphate synthase: trpC (CH06BL_24190).
Step 5: Indoleglycerol phosphate <=> L-Tryptophan. L-Serine + Indoleglycerol phosphate <=> L-Tryptophan + D-Glyceraldehyde 3-phosphate + H2O (R02722, EC 4.2.1.20). Catalysed by tryptophan synthase alpha chain: trpA (CH06BL_17410); tryptophan synthase beta chain: trpB (CH06BL_17400).

Glyoxylate cycle (module M00012, complete in this genome):
Step 1: Acetyl-CoA + Oxaloacetate <=> Citrate. Reaction R00351 (gltA, prpC), as in step 1 of module M00009.
Step 2: Citrate <=> cis-Aconitate. Reaction R01325 (acnB, citB), as in step 2 of module M00009.
Step 3: cis-Aconitate <=> Isocitrate. Reaction R01900 (acnB, citB), as in step 2 of module M00009.
Step 4: Isocitrate <=> Glyoxylate. Isocitrate <=> Succinate + Glyoxylate (R00479, EC 4.1.3.1). Catalysed by isocitrate/methylisocitrate lyase: aceA.
Step 5: Acetyl-CoA + Glyoxylate <=> (S)-Malate. (S)-Malate + CoA <=> Acetyl-CoA + H2O + Glyoxylate (R00472, EC 2.3.3.9). Catalysed by malate synthase: aceB (CH06BL_08610).
Step 6: (S)-Malate <=> Oxaloacetate. Reaction R00342 (mdh), as in step 10 of module M00009.

Threonine biosynthesis, aspartate => homoserine => threonine (module M00018, complete in this genome):
Step 1: L-Aspartate <=> 4-Phospho-L-aspartate. Reaction R00480 (lysC), as in step 1 of module M00016.
Step 2: 4-Phospho-L-aspartate <=> L-Aspartate 4-semialdehyde. Reaction R02291 (asd), as in step 2 of module M00016.
Step 3: L-Aspartate 4-semialdehyde <=> L-Homoserine. L-Homoserine + NAD+ <=> L-Aspartate 4-semialdehyde + NADH + H+ (R01773, EC 1.1.1.3). Catalysed by homoserine dehydrogenase: hom (CH06BL_38320). Alternatively: L-Homoserine + NADP+ <=> L-Aspartate 4-semialdehyde + NADPH + H+ (R01775, EC 1.1.1.3). Catalysed by homoserine dehydrogenase: hom.
Step 4: L-Homoserine <=> O-Phospho-L-homoserine. ATP + L-Homoserine <=> ADP + O-Phospho-L-homoserine (R01771, EC 2.7.1.39). Catalysed by homoserine kinase type II: thrB (CH06BL_41310).
Step 5: O-Phospho-L-homoserine <=> L-Threonine. O-Phospho-L-homoserine + H2O <=> L-Threonine + Orthophosphate (R01466, EC 4.2.3.1). Catalysed by threonine synthase: thrC (CH06BL_38300).

Pyrimidine deoxyribonucleotide biosynthesis, UDP => dTTP (module M00938, complete in this genome):
Step 1: UDP <=> dUDP. Reaction R02018 (nrdA, CH06BL_28420, nrdB), as in step 7 of module M00053.
Step 2: dUDP <=> dUTP. Reaction R02331 (ndk), as in step 8 of module M00053.
Step 3: dUTP <=> dUMP. dUTP + H2O <=> dUMP + Diphosphate (R02100, EC 3.6.1.23). Catalysed by dUTP diphosphatase: dut (CH06BL_33140).
Step 4: dUMP <=> dTMP. dUMP + 5,10-Methylenetetrahydrofolate <=> Dihydrofolate + dTMP (R02101, EC 2.1.1.45). Catalysed by thymidylate synthase: thyA (CH06BL_36140).
Step 5: dTMP <=> dTDP. ATP + dTMP <=> ADP + dTDP (R02094, EC 2.7.4.9). Catalysed by dTMP kinase: tmk (CH06BL_06490).
Step 6: dTDP <=> dTTP. ATP + dTDP <=> ADP + dTTP (R02093, EC 2.7.4.6). Catalysed by nucleoside-diphosphate kinase: ndk.

Guanine ribonucleotide biosynthesis, IMP => GDP,GTP (module M00050, complete in this genome):
Step 1: IMP <=> Xanthosine 5'-phosphate. IMP + NAD+ + H2O <=> Xanthosine 5'-phosphate + NADH + H+ (R01130, EC 1.1.1.205). Catalysed by IMP dehydrogenase: guaB (CH06BL_34510).
Step 2: Xanthosine 5'-phosphate <=> GMP. ATP + Xanthosine 5'-phosphate + Ammonia <=> AMP + Diphosphate + GMP (R01230, EC 6.3.5.2). Catalysed by GMP synthase (glutamine-hydrolysing): guaA (CH06BL_10420). Alternatively: ATP + Xanthosine 5'-phosphate + L-Glutamine + H2O <=> AMP + Diphosphate + GMP + L-Glutamate (R01231, EC 6.3.5.2). Catalysed by GMP synthase (glutamine-hydrolysing): guaA.
Step 3: GMP <=> GDP. ATP + GMP <=> ADP + GDP (R00332, EC 2.7.4.8). Catalysed by guanylate kinase: gmk (CH06BL_38580).
Step 4: GDP <=> GTP. ATP + GDP <=> ADP + GTP (R00330, EC 2.7.4.6). Catalysed by nucleoside-diphosphate kinase: ndk.

Pyrimidine ribonucleotide biosynthesis, UMP => UDP/UTP,CDP/CTP (module M00052, complete in this genome):
Step 1: UMP <=> UDP. ATP + UMP <=> ADP + UDP (R00158, EC 2.7.4.22). Catalysed by uridylate kinase: pyrH (CH06BL_16000).
Step 2: UDP <=> UTP. ATP + UDP <=> ADP + UTP (R00156, EC 2.7.4.6). Catalysed by nucleoside-diphosphate kinase: ndk.
Step 3: UTP <=> CTP. ATP + UTP + Ammonia <=> ADP + Orthophosphate + CTP (R00571, EC 6.3.4.2). Catalysed by CTP synthase: pyrG (CH06BL_10510). Alternatively: ATP + UTP + L-Glutamine + H2O <=> ADP + Orthophosphate + CTP + L-Glutamate (R00573, EC 6.3.4.2). Catalysed by CTP synthase: pyrG.
Step 4: CTP <=> CDP. ATP + CDP <=> ADP + CTP (R00570, EC 2.7.4.6). Catalysed by nucleoside-diphosphate kinase: ndk.

ADP-LDmanHep biosynthesis, sedoheptulose-7P => ADP-LDmanHep (module M00064, complete in this genome):
Step 1: Sedoheptulose 7-phosphate <=> D-glycero-beta-D-manno-Heptose 7-phosphate (R05645, EC 5.3.1.28). Catalysed by D-sedoheptulose 7-phosphate isomerase: gmhA (CH06BL_43340), gmhA (CH06BL_45940).
Step 2: D-glycero-beta-D-manno-Heptose 7-phosphate <=> D-glycero-beta-D-manno-Heptose 1,7-bisphosphate. ATP + D-glycero-beta-D-manno-Heptose 7-phosphate <=> ADP + D-glycero-beta-D-manno-Heptose 1,7-bisphosphate (R05646, EC 2.7.1.167). Catalysed by D-glycero-beta-D-manno-heptose-7-phosphate kinase: CH06BL_29860.
Step 3: D-glycero-beta-D-manno-Heptose 1,7-bisphosphate <=> D-glycero-beta-D-manno-Heptose 1-phosphate. D-glycero-beta-D-manno-Heptose 1,7-bisphosphate + H2O <=> D-glycero-beta-D-manno-Heptose 1-phosphate + Orthophosphate (R05647, EC 3.1.3.82). Catalysed by D-glycero-D-manno-heptose 1,7-bisphosphate phosphatase: CH06BL_09060.
Step 4: D-glycero-beta-D-manno-Heptose 1-phosphate <=> ADP-D-glycero-beta-D-manno-heptose. ATP + D-glycero-beta-D-manno-Heptose 1-phosphate <=> Diphosphate + ADP-D-glycero-beta-D-manno-heptose (R05644, EC 2.7.7.70). Catalysed by D-glycero-beta-D-manno-heptose 1-phosphate adenylyltransferase: CH06BL_01310.
Step 5: ADP-D-glycero-beta-D-manno-heptose <=> ADP-L-glycero-beta-D-manno-heptose (R05176, EC 5.1.3.20). Catalysed by ADP-L-glycero-D-manno-heptose 6-epimerase: hldD (CH06BL_29840).

Tyrosine degradation, tyrosine => homogentisate (module M00044, complete in this genome):
Step 1: L-Tyrosine <=> 3-(4-Hydroxyphenyl)pyruvate. L-Tyrosine + 2-Oxoglutarate <=> 3-(4-Hydroxyphenyl)pyruvate + L-Glutamate (R00734, EC 2.6.1.57, 2.6.1.9). Catalysed by histidinol-phosphate aminotransferase: hisC, CH06BL_45220; aromatic-amino-acid transaminase: tyrB-2 (CH06BL_24750), tyrB (CH06BL_45630).
Step 2: 3-(4-Hydroxyphenyl)pyruvate <=> Homogentisate. 3-(4-Hydroxyphenyl)pyruvate + Oxygen <=> Homogentisate + CO2 (R02521, EC 1.13.11.27). Catalysed by 4-hydroxyphenylpyruvate dioxygenase: CH06BL_36340.
Step 3: Homogentisate <=> 4-Maleylacetoacetate. Homogentisate + Oxygen <=> 4-Maleylacetoacetate (R02519, EC 1.13.11.5). Catalysed by homogentisate 1,2-dioxygenase: CH06BL_36330.
Step 4: 4-Maleylacetoacetate <=> 4-Fumarylacetoacetate (R03181, EC 5.2.1.2). Catalysed by maleylacetoacetate isomerase: CH06BL_36310.
Step 5: 4-Fumarylacetoacetate <=> Acetoacetate + Fumarate. Acetoacetate + Fumarate <=> 4-Fumarylacetoacetate + H2O (R01364, EC 3.7.1.2). Catalysed by fumarylacetoacetate (FAA) hydrolase: fahA (CH06BL_36320).

NAD biosynthesis, aspartate => quinolinate => NAD (module M00115, complete in this genome):
Step 1: L-Aspartate <=> Iminoaspartate. L-Aspartate + Oxygen <=> Iminoaspartate + Hydrogen peroxide (R00481, EC 1.4.3.16). Catalysed by L-aspartate oxidase: nadB (CH06BL_05180).
Step 2: Iminoaspartate <=> Quinolinate. Quinolinate + 2 H2O + Orthophosphate <=> Iminoaspartate + Glycerone phosphate (R04292, EC 2.5.1.72). Catalysed by quinolinate synthase: nadA (CH06BL_07020).
Step 3: Quinolinate <=> Nicotinate D-ribonucleotide. Nicotinate D-ribonucleotide + Diphosphate + CO2 <=> Quinolinate + 5-Phospho-alpha-D-ribose 1-diphosphate (R03348, EC 2.4.2.19). Catalysed by nicotinate-nucleotide pyrophosphorylase (carboxylating): nadC (CH06BL_14490).
Step 4: Nicotinate D-ribonucleotide <=> Deamino-NAD+. ATP + Nicotinate D-ribonucleotide <=> Diphosphate + Deamino-NAD+ (R03005, EC 2.7.7.18). Catalysed by nicotinate-nucleotide adenylyltransferase: nadD (CH06BL_44460).
Step 5: Deamino-NAD+ <=> NAD+. ATP + Deamino-NAD+ + L-Glutamine + H2O <=> AMP + Diphosphate + NAD+ + L-Glutamate (R00257, EC 6.3.5.1). Catalysed by NAD+ synthase (glutamine-hydrolysing): nadE (CH06BL_15480).

Pentose phosphate pathway, non-oxidative phase, fructose-6P => ribose-5P (module M00007, complete in this genome):
Step 1: D-Fructose 6-phosphate + D-Glyceraldehyde 3-phosphate <=> D-Erythrose 4-phosphate + D-Xylulose 5-phosphate (R01067, EC 2.2.1.1). Catalysed by transketolase: tklB (CH06BL_39490), tkt (CH06BL_39500), tktA (CH06BL_46370).
Step 2: D-Erythrose 4-phosphate + D-Fructose 6-phosphate <=> Sedoheptulose 7-phosphate + D-Glyceraldehyde 3-phosphate. Sedoheptulose 7-phosphate + D-Glyceraldehyde 3-phosphate <=> D-Erythrose 4-phosphate + D-Fructose 6-phosphate (R08575, EC 2.2.1.2). Catalysed by transaldolase: tal (CH06BL_43940).
Step 3: Sedoheptulose 7-phosphate + D-Glyceraldehyde 3-phosphate <=> D-Ribose 5-phosphate + D-Xylulose 5-phosphate (R01641, EC 2.2.1.1). Catalysed by transketolase: tklB, tkt, tktA.
Step 4: D-Xylulose 5-phosphate <=> D-Ribulose 5-phosphate. D-Ribulose 5-phosphate <=> D-Xylulose 5-phosphate (R01529, EC 5.1.3.1). Catalysed by ribulose-phosphate 3-epimerase: rpe (CH06BL_19870).
Step 5: D-Ribulose 5-phosphate <=> D-Ribose 5-phosphate. D-Ribose 5-phosphate <=> D-Ribulose 5-phosphate (R01056, EC 5.3.1.6). Catalysed by ribose 5-phosphate isomerase A: rpiA (CH06BL_35080); ribose 5-phosphate isomerase B: CH06BL_31580.

Coenzyme A biosynthesis, pantothenate => CoA (module M00120, complete in this genome):
Step 1: Pantothenate <=> D-4'-Phosphopantothenate. ATP + Pantothenate <=> ADP + D-4'-Phosphopantothenate (R03018, EC 2.7.1.33). Catalysed by type III pantothenate kinase: CH06BL_01330.
Step 2: D-4'-Phosphopantothenate <=> (R)-4'-Phosphopantothenoyl-L-cysteine. CTP + D-4'-Phosphopantothenate + L-Cysteine <=> CMP + Diphosphate + (R)-4'-Phosphopantothenoyl-L-cysteine (R04231, EC 6.3.2.5). Catalysed by phosphopantothenoylcysteine decarboxylase / phosphopantothenate---cysteine ligase: dfp (CH06BL_33130).
Step 3: (R)-4'-Phosphopantothenoyl-L-cysteine <=> Pantetheine 4'-phosphate. (R)-4'-Phosphopantothenoyl-L-cysteine <=> Pantetheine 4'-phosphate + CO2 (R03269, EC 4.1.1.36). Catalysed by phosphopantothenoylcysteine decarboxylase / phosphopantothenate---cysteine ligase: dfp.
Step 4: Pantetheine 4'-phosphate <=> Dephospho-CoA. ATP + Pantetheine 4'-phosphate <=> Diphosphate + Dephospho-CoA (R03035, EC 2.7.7.3). Catalysed by pantetheine-phosphate adenylyltransferase: coaD (CH06BL_35760).
Step 5: Dephospho-CoA <=> CoA. ATP + Dephospho-CoA <=> ADP + CoA (R00130, EC 2.7.1.24). Catalysed by dephospho-CoA kinase: coaE (CH06BL_39140).

Biotin biosynthesis, pimeloyl-ACP/CoA => biotin (module M00123, complete in this genome):
Step 1: Pimeloyl-[acyl-carrier protein] <=> 8-Amino-7-oxononanoate. Pimeloyl-[acyl-carrier protein] + L-Alanine <=> 8-Amino-7-oxononanoate + Acyl-carrier protein + CO2 (R10124, EC 2.3.1.47). Catalysed by 8-amino-7-oxononanoate synthase: bioF (CH06BL_02070).
Step 2: New starting compound: Pimeloyl-CoA <=> 8-Amino-7-oxononanoate. Pimeloyl-CoA + L-Alanine <=> 8-Amino-7-oxononanoate + CoA + CO2 (R03210, EC 2.3.1.47). Catalysed by 8-amino-7-oxononanoate synthase: bioF.
Step 3: 8-Amino-7-oxononanoate <=> 7,8-Diaminononanoate. S-Adenosyl-L-methionine + 8-Amino-7-oxononanoate <=> S-Adenosyl-4-methylthio-2-oxobutanoate + 7,8-Diaminononanoate (R03231, EC 2.6.1.62). Catalysed by adenosylmethionine---8-amino-7-oxononanoate aminotransferase: bioA (CH06BL_03530).
Step 4: 7,8-Diaminononanoate <=> Dethiobiotin. ATP + 7,8-Diaminononanoate + CO2 <=> ADP + Orthophosphate + Dethiobiotin (R03182, EC 6.3.3.3). Catalysed by dethiobiotin synthetase: bioD (CH06BL_43750).
Step 5: Dethiobiotin <=> Biotin. Dethiobiotin + Sulfur donor + 2 S-Adenosyl-L-methionine + 2 e- + 2 H+ <=> Biotin + 2 L-Methionine + 2 5'-Deoxyadenosine (R01078, EC 2.8.1.6). Catalysed by biotin synthase: bioB-2 (CH06BL_02060).

Homoprotocatechuate degradation, homoprotocatechuate => 2-oxohept-3-enedioate (module M00533, complete in this genome):
Step 1: 3,4-Dihydroxyphenylacetate <=> 2-Hydroxy-5-carboxymethylmuconate semialdehyde. 3,4-Dihydroxyphenylacetate + Oxygen <=> 2-Hydroxy-5-carboxymethylmuconate semialdehyde (R03303, EC 1.13.11.15). Catalysed by 3,4-dihydroxyphenylacetate 2,3-dioxygenase: hpcB (CH06BL_29060).
Step 2: 2-Hydroxy-5-carboxymethylmuconate semialdehyde <=> 5-Carboxymethyl-2-hydroxymuconate. 2-Hydroxy-5-carboxymethylmuconate semialdehyde + NAD+ + H2O <=> 5-Carboxymethyl-2-hydroxymuconate + NADH + H+ (R04418, EC 1.2.1.60). Catalysed by 5-carboxymethyl-2-hydroxymuconic-semialdehyde dehydrogenase: hpcC (CH06BL_29050).
Step 3: 5-Carboxymethyl-2-hydroxymuconate <=> 5-Carboxy-2-oxohept-3-enedioate (R04379, EC 5.3.3.10). Catalysed by 5-carboxymethyl-2-hydroxymuconate isomerase: CH06BL_13810, CH06BL_29070.
Step 4: 5-Carboxy-2-oxohept-3-enedioate <=> 2-Hydroxyhepta-2,4-dienedioate. 5-Carboxy-2-oxohept-3-enedioate <=> 2-Hydroxyhepta-2,4-dienedioate + CO2 (R04380, EC 4.1.1.68). Catalysed by 5-oxopent-3-ene-1,2,5-tricarboxylate decarboxylase / 2-hydroxyhepta-2,4-diene-1,7-dioate isomerase: CH06BL_29030, CH06BL_29040.
Step 5: 2-Hydroxyhepta-2,4-dienedioate <=> 2-Oxohept-3-enedioate. 2-Oxohept-3-enedioate <=> 2-Hydroxyhepta-2,4-dienedioate (R04134, EC 5.3.3.-). Catalysed by 5-oxopent-3-ene-1,2,5-tricarboxylate decarboxylase / 2-hydroxyhepta-2,4-diene-1,7-dioate isomerase: CH06BL_29030, CH06BL_29040.

Arginine succinyltransferase pathway, arginine => glutamate (module M00879, complete in this genome):
Step 1: L-Arginine <=> N2-Succinyl-L-arginine. Succinyl-CoA + L-Arginine <=> CoA + N2-Succinyl-L-arginine (R00832, EC 2.3.1.109). Catalysed by arginine N-succinyltransferase: astA (CH06BL_13300), astA (CH06BL_13310).
Step 2: N2-Succinyl-L-arginine <=> N2-Succinyl-L-ornithine. N2-Succinyl-L-arginine + 2 H2O <=> N2-Succinyl-L-ornithine + CO2 + 2 Ammonia (R04189, EC 3.5.3.23). Catalysed by succinylarginine dihydrolase: astB (CH06BL_13330).
Step 3: N2-Succinyl-L-ornithine <=> N-Succinyl-L-glutamate 5-semialdehyde. N2-Succinyl-L-ornithine + 2-Oxoglutarate <=> N-Succinyl-L-glutamate 5-semialdehyde + L-Glutamate (R04217, EC 2.6.1.81). Catalysed by succinylornithine aminotransferase: argD1 (CH06BL_13290).
Step 4: N-Succinyl-L-glutamate 5-semialdehyde <=> N-Succinyl-L-glutamate. N-Succinyl-L-glutamate 5-semialdehyde + NAD+ + H2O <=> N-Succinyl-L-glutamate + NADH + H+ (R05049, EC 1.2.1.71). Catalysed by succinylglutamic semialdehyde dehydrogenase: astD (CH06BL_13320).
Step 5: N-Succinyl-L-glutamate <=> L-Glutamate. N-Succinyl-L-glutamate + H2O <=> L-Glutamate + Succinate (R00411, EC 3.5.1.96). Catalysed by succinylglutamate desuccinylase: astE (CH06BL_18390).

Molybdenum cofactor biosynthesis, GTP => molybdenum cofactor (module M00880, complete in this genome):
Step 1: GTP <=> (8S)-3',8-Cyclo-7,8-dihydroguanosine 5'-triphosphate. GTP + S-Adenosyl-L-methionine + Reduced acceptor <=> (8S)-3',8-Cyclo-7,8-dihydroguanosine 5'-triphosphate + 5'-Deoxyadenosine + L-Methionine + Acceptor (R09394, EC 4.1.99.22). Catalysed by GTP 3',8-cyclase: moaA (CH06BL_12760).
Step 2: (8S)-3',8-Cyclo-7,8-dihydroguanosine 5'-triphosphate <=> Precursor Z. (8S)-3',8-Cyclo-7,8-dihydroguanosine 5'-triphosphate + H2O <=> Precursor Z + Diphosphate (R11372, EC 4.6.1.17). Catalysed by cyclic pyranopterin monophosphate synthase: moaC (CH06BL_02530).
Step 3: Precursor Z <=> Molybdopterin. Precursor Z + 2 Thiocarboxy-[sulfur-carrier protein] <=> Molybdopterin + 2 Sulfur-carrier protein (R09395, EC 2.8.1.12). Catalysed by molybdopterin synthase catalytic subunit: CH06BL_46300.
Step 4: Molybdopterin <=> Adenylated molybdopterin. ATP + Molybdopterin <=> Diphosphate + Adenylated molybdopterin (R09726, EC 2.7.7.75). Catalysed by molybdopterin adenylyltransferase: CH06BL_29500.
Step 5: Adenylated molybdopterin <=> Molybdoenzyme molybdenum cofactor. Adenylated molybdopterin + Molybdate <=> Molybdoenzyme molybdenum cofactor + AMP + H2O (R09735, EC 2.10.1.1). Catalysed by molybdopterin molybdotransferase: CH06BL_16160.

Methionine degradation (module M00035, complete in this genome):
Step 1: L-Methionine <=> S-Adenosyl-L-methionine. Orthophosphate + Diphosphate + S-Adenosyl-L-methionine <=> ATP + L-Methionine + H2O (R00177, EC 2.5.1.6). Catalysed by S-adenosylmethionine synthetase: metK (CH06BL_36390).
Step 2: S-Adenosyl-L-methionine <=> S-Adenosyl-L-homocysteine. S-Adenosyl-L-methionine + DNA cytosine <=> S-Adenosyl-L-homocysteine + 5-Methylcytosine in DNA (R04858, EC 2.1.1.37). Catalysed by DNA (cytosine-5)-methyltransferase 1: CH06BL_00050, CH06BL_21450.
Step 3: S-Adenosyl-L-homocysteine <=> L-Homocysteine. S-Adenosyl-L-homocysteine + H2O <=> Adenosine + L-Homocysteine (R00192, EC 3.13.2.1). Catalysed by adenosylhomocysteinase: ahcY (CH06BL_36370).
Step 4: L-Serine + L-Homocysteine <=> L-Cystathionine. L-Serine + L-Homocysteine <=> L-Cystathionine + H2O (R01290, EC 4.2.1.22). Catalysed by cystathionine beta-synthase: uptG (CH06BL_11240).

Adenine ribonucleotide biosynthesis, IMP => ADP,ATP (module M00049, complete in this genome):
Step 1: IMP <=> N6-(1,2-Dicarboxyethyl)-AMP. GTP + IMP + L-Aspartate <=> GDP + Orthophosphate + N6-(1,2-Dicarboxyethyl)-AMP (R01135, EC 6.3.4.4). Catalysed by adenylosuccinate synthase: purA (CH06BL_33260).
Step 2: N6-(1,2-Dicarboxyethyl)-AMP <=> AMP. N6-(1,2-Dicarboxyethyl)-AMP <=> Fumarate + AMP (R01083, EC 4.3.2.2). Catalysed by adenylosuccinate lyase: CH06BL_39240.
Step 3: AMP <=> ADP. ATP + AMP <=> 2 ADP (R00127, EC 2.7.4.3). Catalysed by adenylate kinase: adk (CH06BL_08270).
Step 4: ADP <=> ATP. ATP + NDP <=> ADP + Nucleoside triphosphate (R00331, EC 2.7.4.6). Catalysed by nucleoside-diphosphate kinase: ndk.

CMP-KDO biosynthesis, ribulose-5P => CMP-KDO (module M00063, complete in this genome):
Step 1: D-Ribulose 5-phosphate <=> D-Arabinose 5-phosphate. D-Arabinose 5-phosphate <=> D-Ribulose 5-phosphate (R01530, EC 5.3.1.13). Catalysed by arabinose-5-phosphate isomerase: CH06BL_08430.
Step 2: D-Arabinose 5-phosphate <=> 3-Deoxy-D-manno-octulosonate 8-phosphate. 3-Deoxy-D-manno-octulosonate 8-phosphate + Orthophosphate <=> Phosphoenolpyruvate + D-Arabinose 5-phosphate + H2O (R03254, EC 2.5.1.55). Catalysed by 2-dehydro-3-deoxyphosphooctonate aldolase (KDO 8-P synthase): kdsA (CH06BL_10500).
Step 3: 3-Deoxy-D-manno-octulosonate 8-phosphate <=> 3-Deoxy-D-manno-octulosonate. 3-Deoxy-D-manno-octulosonate 8-phosphate + H2O <=> 3-Deoxy-D-manno-octulosonate + Orthophosphate (R03350, EC 3.1.3.45). Catalysed by 3-deoxy-D-manno-octulosonate 8-phosphate phosphatase (KDO 8-P phosphatase): CH06BL_08420.
Step 4: 3-Deoxy-D-manno-octulosonate <=> CMP-3-deoxy-D-manno-octulosonate. CTP + 3-Deoxy-D-manno-octulosonate <=> Diphosphate + CMP-3-deoxy-D-manno-octulosonate (R03351, EC 2.7.7.38). Catalysed by 3-deoxy-manno-octulosonate cytidylyltransferase (CMP-KDO synthetase): kdsB (CH06BL_08260).

Histidine degradation, histidine => N-formiminoglutamate => glutamate (module M00045, complete in this genome):
Step 1: L-Histidine <=> Urocanate. L-Histidine <=> Urocanate + Ammonia (R01168, EC 4.3.1.3). Catalysed by histidine ammonia-lyase: CH06BL_35430, hutH (CH06BL_46400).
Step 2: Urocanate <=> 4-Imidazolone-5-propanoate. 4-Imidazolone-5-propanoate <=> Urocanate + H2O (R02914, EC 4.2.1.49). Catalysed by urocanate hydratase: hutU (CH06BL_46430).
Step 3: 4-Imidazolone-5-propanoate <=> N-Formimino-L-glutamate. 4-Imidazolone-5-propanoate + H2O <=> N-Formimino-L-glutamate (R02288, EC 3.5.2.7). Catalysed by imidazolonepropionase: hutI (CH06BL_46450).
Step 4: N-Formimino-L-glutamate <=> N-Formyl-L-glutamate. Reaction R02286. No gene is listed for this step.
Step 5: N-Formyl-L-glutamate <=> L-Glutamate. Reaction R00525. No gene is listed for this step.
Alternative to steps 4-5: N-Formimino-L-glutamate <=> L-Glutamate. N-Formimino-L-glutamate + H2O <=> L-Glutamate + Formamide (R02285, EC 3.5.3.8). Catalysed by formiminoglutamase: hutG (CH06BL_30140), hutG (CH06BL_46440).

Entner-Doudoroff pathway, glucose-6P => glyceraldehyde-3P + pyruvate (module M00008, complete in this genome):
Step 1: beta-D-Glucose 6-phosphate <=> D-Glucono-1,5-lactone 6-phosphate. beta-D-Glucose 6-phosphate + NADP+ <=> D-Glucono-1,5-lactone 6-phosphate + NADPH + H+ (R02736, EC 1.1.1.363, 1.1.1.49). Catalysed by glucose-6-phosphate 1-dehydrogenase: zwf (CH06BL_48240).
Step 2: D-Glucono-1,5-lactone 6-phosphate <=> 6-Phospho-D-gluconate. D-Glucono-1,5-lactone 6-phosphate + H2O <=> 6-Phospho-D-gluconate (R02035, EC 3.1.1.31). Catalysed by 6-phosphogluconolactonase: CH06BL_48250.
Step 3: 6-Phospho-D-gluconate <=> 2-Dehydro-3-deoxy-6-phospho-D-gluconate. 6-Phospho-D-gluconate <=> 2-Dehydro-3-deoxy-6-phospho-D-gluconate + H2O (R02036, EC 4.2.1.12). Catalysed by phosphogluconate dehydratase: edd (CH06BL_48230).
Step 4: 2-Dehydro-3-deoxy-6-phospho-D-gluconate <=> D-Glyceraldehyde 3-phosphate + Pyruvate (R05605, EC 4.1.2.14). Catalysed by 2-dehydro-3-deoxyphosphogluconate aldolase / (4S)-4-hydroxy-2-oxoglutarate aldolase: CH06BL_48220.

Glycine cleavage system (module M00621, complete in this genome):
Step 1: Glycine + Lipoylprotein <=> [Protein]-S8-aminomethyldihydrolipoyllysine + CO2 (R03425, EC 1.4.4.2). Catalysed by glycine cleavage system P protein (glycine dehydrogenase): gcvP (CH06BL_10800).
Step 2: [Protein]-S8-aminomethyldihydrolipoyllysine + Tetrahydrofolate <=> Dihydrolipoylprotein + 5,10-Methylenetetrahydrofolate + Ammonia (R04125, EC 2.1.2.10). Catalysed by glycine cleavage system T protein (aminomethyltransferase): gcvT (CH06BL_10780).
Step 3: Dihydrolipoylprotein <=> Lipoylprotein. Dihydrolipoylprotein + NAD+ <=> Lipoylprotein + NADH + H+ (R03815, EC 1.8.1.4). Catalysed by dihydrolipoyl dehydrogenase: CH06BL_07380, CH06BL_17060, CH06BL_44360.
Step 4: From the substrate of step 2: Glycine + Tetrahydrofolate <=> Ammonia + 5,10-Methylenetetrahydrofolate. Glycine + Tetrahydrofolate + NAD+ <=> 5,10-Methylenetetrahydrofolate + Ammonia + CO2 + NADH + H+ (R01221, EC 1.4.1.27). Catalysed by glycine cleavage system P protein (glycine dehydrogenase): gcvP; dihydrolipoyl dehydrogenase: CH06BL_07380, CH06BL_17060, CH06BL_44360; glycine cleavage system T protein (aminomethyltransferase): gcvT; glycine cleavage system H protein: gcvH (CH06BL_10790).

Catechol ortho-cleavage, catechol => 3-oxoadipate (module M00568, complete in this genome):
Step 1: Catechol <=> cis,cis-Muconate. Catechol + Oxygen <=> cis,cis-Muconate (R00817, EC 1.13.11.1). Catalysed by catechol 1,2-dioxygenase: catA (CH06BL_22700).
Step 2: cis,cis-Muconate <=> (S)-5-Oxo-2,5-dihydrofuran-2-acetate (R06989, EC 5.5.1.1). Catalysed by muconate cycloisomerase: catB (CH06BL_22680).
Step 3: (S)-5-Oxo-2,5-dihydrofuran-2-acetate <=> 2-Oxo-2,3-dihydrofuran-5-acetate (R06990, EC 5.3.3.4). Catalysed by muconolactone D-isomerase: catC (CH06BL_22690).
Step 4: 2-Oxo-2,3-dihydrofuran-5-acetate <=> 3-Oxoadipate. 2-Oxo-2,3-dihydrofuran-5-acetate + H2O <=> 3-Oxoadipate (R02991, EC 3.1.1.24). Catalysed by 3-oxoadipate enol-lactonase: CH06BL_11380, CH06BL_22570.

Leucine biosynthesis, 2-oxoisovalerate => 2-oxoisocaproate (module M00432, complete in this genome):
Step 1: 3-Methyl-2-oxobutanoic acid + Acetyl-CoA <=> alpha-Isopropylmalate. alpha-Isopropylmalate + CoA <=> Acetyl-CoA + 3-Methyl-2-oxobutanoic acid + H2O (R01213, EC 2.3.3.13). Catalysed by 2-isopropylmalate synthase: leuA (CH06BL_43760).
Step 2: alpha-Isopropylmalate => (2R,3S)-3-Isopropylmalate. alpha-Isopropylmalate <=> 2-Isopropylmaleate + H2O (R03968, EC 4.2.1.33). Catalysed by 3-isopropylmalate/(R)-2-methylmalate dehydratase large subunit: leuC (CH06BL_17280); 3-isopropylmalate/(R)-2-methylmalate dehydratase small subunit: leuD (CH06BL_17300). Then: (2R,3S)-3-Isopropylmalate <=> 2-Isopropylmaleate + H2O (R04001, EC 4.2.1.33). Catalysed by 3-isopropylmalate/(R)-2-methylmalate dehydratase large subunit: leuC; 3-isopropylmalate/(R)-2-methylmalate dehydratase small subunit: leuD.
Step 3: (2R,3S)-3-Isopropylmalate <=> 4-Methyl-2-oxopentanoate. (2R,3S)-3-Isopropylmalate + NAD+ <=> (2S)-2-Isopropyl-3-oxosuccinate + NADH + H+ (R04426, EC 1.1.1.85). Catalysed by 3-isopropylmalate dehydrogenase: leuB (CH06BL_17330). Then: 4-Methyl-2-oxopentanoate + CO2 <=> (2S)-2-Isopropyl-3-oxosuccinate (R01652). Non-enzymatic.

Fatty acid biosynthesis, initiation (module M00082, complete in this genome):
Step 1: Acetyl-CoA <=> Malonyl-CoA. ATP + Acetyl-CoA + HCO3- <=> ADP + Orthophosphate + Malonyl-CoA (R00742, EC 6.4.1.2). Catalysed by acetyl-CoA carboxylase, biotin carboxylase subunit: accC (CH06BL_06190); acetyl-CoA carboxylase carboxyl transferase subunit alpha: accA-2 (CH06BL_29400); acetyl-CoA carboxylase carboxyl transferase subunit beta: accD (CH06BL_17420); acetyl-CoA carboxylase biotin carboxyl carrier protein: CH06BL_06180; acetyl-CoA/propionyl-CoA/long-chain acyl-CoA carboxylase, biotin carboxylase, biotin carboxyl carrier protein: CH06BL_36830.
Step 2: Malonyl-CoA <=> Malonyl-[acyl-carrier protein]. Malonyl-CoA + Acyl-carrier protein <=> CoA + Malonyl-[acyl-carrier protein] (R01626, EC 2.3.1.39). Catalysed by [acyl-carrier-protein] S-malonyltransferase: CH06BL_11030.
Step 3: From the substrate of step 1: Acetyl-CoA <=> Acetyl-[acyl-carrier protein]. Reaction R01624. No gene is listed for this step.
Step 4: Acetyl-[acyl-carrier protein] + Malonyl-[acyl-carrier protein] <=> Acetoacetyl-[acp]. Reaction R04355 (fabB, CH06BL_35380, CH06BL_11060, CH06BL_35350), as in step 1 of module M00083.
